Terpenoid backbone biosynthesis in Salmonella enterica subsp enterica serovar Dublin str CT 02021853
Subsystem of AGORA2 Salmonella enterica subsp enterica serovar Dublin str CT 02021853, a genome-scale metabolic model of Salmonella enterica subsp enterica serovar Dublin str CT 02021853, version 2.01. It holds 19 reactions and 18 genes.

- Glyceraldehyde 3-phosphate + H+ + Pyruvate => CO2 + 1-deoxy-D-xylulose 5-phosphate in the cytosol. 1-deoxy-D-xylulose 5-phosphate synthase (EC 4.1.3.37), encoded by 439851.8.539.peg.
- 1-deoxy-D-xylulose 5-phosphate + H+ + NADPH <=> 2-C-methyl-D-erythritol 4-phosphate + NADP+ in the cytosol. 1-deoxy-D-xylulose reductoisomerase, reversible (EC 1.1.1.267), encoded by SED_RS01560 or WP_000811903.1.
- 2-C-methyl-D-erythritol 4-phosphate + CTP + H+ => 4-(cytidine 5-diphospho)-2-C-methyl-D-erythritol + Diphosphate in the cytosol. 2-C-methyl-D-erythritol 4-phosphate cytidylyltransferase (EC 2.7.7.60), encoded by SED_RS15785 or WP_000741653.1.
- 4-(cytidine 5-diphospho)-2-C-methyl-D-erythritol + ATP => 2-phospho-4-(cytidine 5-diphospho)-2-C-methyl-D-erythritol + ADP + H+ in the cytosol. 4-(cytidine 5-diphospho)-2-C-methyl-D-erythritol kinase (EC 2.7.1.148), encoded by SED_RS07780.
- 2-phospho-4-(cytidine 5-diphospho)-2-C-methyl-D-erythritol => 2-C-methyl-D-erythritol 2,4-cyclodiphosphate + CMP in the cytosol. 2-C-methyl-D-erythritol 2,4-cyclodiphosphate synthase (EC 4.6.1.12), encoded by SED_RS15780 or WP_001219253.1.
- 2-C-methyl-D-erythritol 2,4-cyclodiphosphate + NADH => 1-hydroxy-2-methyl-2-(E)-butenyl 4-diphosphate + H2O + NAD+ in the cytosol. 2C-methyl-D-erythritol 2,4 cyclodiphosphate dehydratase (EC 1.17.7.1), encoded by SED_RS14150.
- 1-hydroxy-2-methyl-2-(E)-butenyl 4-diphosphate + H+ + NADH => Dimethylallyl diphosphate + H2O + NAD+ in the cytosol. 1-hydroxy-2-methyl-2-(E)-butenyl 4-diphosphate reductase (dmpp) (EC 1.17.1.2), encoded by WP_001166428.1 or SED_RS00700.
- Aspulvinone E + 2 Dimethylallyl diphosphate <=> Aspulvinone H + 2 Diphosphate in the cytosol. Dimethylallyl-diphosphate:aspulvinone-E dimethylallyltransferase, encoded by SED_RS22220.
- 1-hydroxy-2-methyl-2-(E)-butenyl 4-diphosphate + H+ + NADPH <=> Dimethylallyl diphosphate + H2O + NADP+ in the cytosol. 4-hydroxy-3-methylbut-2-enyl diphosphate reductase (NADP), reversible (EC 1.17.1.2), encoded by WP_001166428.1 or SED_RS00700.
- Dimethylallyl diphosphate + Leachianone G <=> Diphosphate + Sophoraflavanone G in the cytosol. dimethylallyl-diphosphate:leachianone-G 2-dimethylallyltransferase, encoded by SED_RS22865.
- Dimethylallyl diphosphate + Naringenin <=> Flavaprenin + Diphosphate in the cytosol. dimethylallyl-diphosphate:naringenin 8-dimethylallyltransferase, encoded by SED_RS21585 or WP_000139637.1.
- 1-hydroxy-2-methyl-2-(E)-butenyl 4-diphosphate + H+ + NADH => H2O + Isopentenyl diphosphate + NAD+ in the cytosol. 1-hydroxy-2-methyl-2-(E)-butenyl 4-diphosphate reductase (ipdp) (EC 1.17.1.2), encoded by SED_RS00700 or WP_001166428.1.
- 2-trans,6-trans,10-trans-geranylgeranyl diphosphate(3-) + Isopentenyl diphosphate => all-trans-Pentaprenyl diphosphate + Diphosphate in the cytosol. geranylgeranyltranstransferase (EC 2.5.1.81), encoded by WP_001047354.1 or SED_RS17690.
- Isopentenyl diphosphate + all-trans-Pentaprenyl diphosphate => all-trans-Hexaprenyl diphosphate + Diphosphate in the cytosol. trans-pentaprenyltranstransferase (EC 2.5.1.90), encoded by WP_001047354.1 or SED_RS17690.
- all-trans-Hexaprenyl diphosphate + Isopentenyl diphosphate => all-trans-Heptaprenyl diphosphate + Diphosphate in the cytosol. trans-hexaprenyltranstransferase (EC 2.5.1.30), encoded by WP_001047354.1 or SED_RS17690.
- all-trans-Heptaprenyl diphosphate + Isopentenyl diphosphate => all-trans-Octaprenyl diphosphate + Diphosphate in the cytosol. all-trans-Heptaprenyltransferase (EC 2.5.1.90), encoded by WP_001047354.1 or SED_RS17690.
- 1-hydroxy-2-methyl-2-(E)-butenyl 4-diphosphate + H+ + NADPH => H2O + Isopentenyl diphosphate + NADP+ in the cytosol. isopentenyl-diphosphateNAD(P)+ oxidoreductase (EC 1.17.1.2), encoded by WP_001166428.1 or SED_RS00700.
- H2O + O2 + Prenyl-L-cysteine => L-cysteine + Hydrogen peroxide + Prenal in the cytosol. S-prenyl-L-cysteine:oxygen oxidoreductase, encoded by WP_000051467.1.
- 4-hydroxybenzoate + all-trans-Nonaprenyl diphosphate; solanesyl diphosphate <=> Nonaprenyl-4-hydroxybenzoate + Diphosphate in the cytosol. solanesyl-diphosphate:4-hydroxybenzoate nonaprenyltransferase, encoded by SED_RS22220.

Genes: SED_RS07780, SED_RS22220, WP_001166428.1, SED_RS00700, SED_RS01560, WP_000811903.1, 439851.8.539.peg, WP_001047354.1, SED_RS17690, SED_RS22865, SED_RS14150, SED_RS15780, WP_001219253.1, SED_RS15785, WP_000741653.1, SED_RS21585, WP_000139637.1, WP_000051467.1